A KEGG organism pathway
Organism: Paenibacillus polymyxa Sb3-1 (Prokaryotes > Bacteria > Bacilli > Paenibacillus) (part 1 of 2)
The steps and any description are KEGG's general ones. This genome's genes are matched to them by orthology.

Reaction sequence 1
1. Pyruvate <=> (S)-2-Acetolactate. (S)-2-Acetolactate + CO2 <=> 2 Pyruvate (R00226, EC 2.2.1.6). Catalysed by acetolactate synthase I/II/III large subunit: RE92_01685, RE92_04815, RE92_11295; acetolactate synthase I/III small subunit: RE92_04810.
2. (S)-2-Acetolactate <=> 3-Hydroxy-3-methyl-2-oxobutanoic acid (R05071, EC 1.1.1.86). Catalysed by ketol-acid reductoisomerase: RE92_04805.
3. 3-Hydroxy-3-methyl-2-oxobutanoic acid <=> (R)-2,3-Dihydroxy-3-methylbutanoate. (R)-2,3-Dihydroxy-3-methylbutanoate + NADP+ <=> 3-Hydroxy-3-methyl-2-oxobutanoic acid + NADPH + H+ (R04440, EC 1.1.1.86). Catalysed by ketol-acid reductoisomerase: RE92_04805.
  Alternative to steps 2-3: (S)-2-Acetolactate => (R)-2,3-Dihydroxy-3-methylbutanoate. (R)-2,3-Dihydroxy-3-methylbutanoate + NADP+ <=> (S)-2-Acetolactate + NADPH + H+ (R04439, EC 1.1.1.86). Catalysed by ketol-acid reductoisomerase: RE92_04805.
4. (R)-2,3-Dihydroxy-3-methylbutanoate <=> 3-Methyl-2-oxobutanoic acid. (R)-2,3-Dihydroxy-3-methylbutanoate <=> 3-Methyl-2-oxobutanoic acid + H2O (R04441, EC 4.2.1.9). Catalysed by dihydroxy-acid dehydratase: RE92_18280.
5. 3-Methyl-2-oxobutanoic acid <=> L-Valine. L-Valine + 2-Oxoglutarate <=> 3-Methyl-2-oxobutanoic acid + L-Glutamate (R01214, EC 2.6.1.42). Catalysed by branched-chain amino acid aminotransferase: RE92_17925.
6. New starting compound: 2-Oxobutanoate <=> (S)-2-Aceto-2-hydroxybutanoate. Pyruvate + 2-Oxobutanoate <=> (S)-2-Aceto-2-hydroxybutanoate + CO2 (R08648, EC 2.2.1.6). Catalysed by acetolactate synthase I/II/III large subunit: RE92_01685, RE92_04815, RE92_11295; acetolactate synthase I/III small subunit: RE92_04810.
7. (S)-2-Aceto-2-hydroxybutanoate <=> (R)-3-Hydroxy-3-methyl-2-oxopentanoate (R05069, EC 1.1.1.86). Catalysed by ketol-acid reductoisomerase: RE92_04805.
8. (R)-3-Hydroxy-3-methyl-2-oxopentanoate <=> (R)-2,3-Dihydroxy-3-methylpentanoate. (R)-2,3-Dihydroxy-3-methylpentanoate + NADP+ <=> (R)-3-Hydroxy-3-methyl-2-oxopentanoate + NADPH + H+ (R05068, EC 1.1.1.86). Catalysed by ketol-acid reductoisomerase: RE92_04805.
9. (R)-2,3-Dihydroxy-3-methylpentanoate <=> (S)-3-Methyl-2-oxopentanoic acid. (R)-2,3-Dihydroxy-3-methylpentanoate <=> (S)-3-Methyl-2-oxopentanoic acid + H2O (R05070, EC 4.2.1.9). Catalysed by dihydroxy-acid dehydratase: RE92_18280.
10. (S)-3-Methyl-2-oxopentanoic acid <=> L-Isoleucine. L-Isoleucine + 2-Oxoglutarate <=> (S)-3-Methyl-2-oxopentanoic acid + L-Glutamate (R02199, EC 2.6.1.42). Catalysed by branched-chain amino acid aminotransferase: RE92_17925.

Reaction sequence 2
1. 5-Phospho-alpha-D-ribose 1-diphosphate <=> 1-(5-Phospho-D-ribosyl)-ATP. 1-(5-Phospho-D-ribosyl)-ATP + Diphosphate <=> ATP + 5-Phospho-alpha-D-ribose 1-diphosphate (R01071, EC 2.4.2.17). Catalysed by ATP phosphoribosyltransferase: RE92_10855; ATP phosphoribosyltransferase regulatory subunit: RE92_10860.
2. 1-(5-Phospho-D-ribosyl)-ATP <=> Phosphoribosyl-AMP. 1-(5-Phospho-D-ribosyl)-ATP + H2O <=> Phosphoribosyl-AMP + Diphosphate (R04035, EC 3.6.1.31). Catalysed by phosphoribosyl-AMP cyclohydrolase / phosphoribosyl-ATP pyrophosphohydrolase: RE92_10825.
3. Phosphoribosyl-AMP <=> 5-(5-Phospho-D-ribosylaminoformimino)-1-(5-phosphoribosyl)-imidazole-4-carboxamide. Phosphoribosyl-AMP + H2O <=> 5-(5-Phospho-D-ribosylaminoformimino)-1-(5-phosphoribosyl)-imidazole-4-carboxamide (R04037, EC 3.5.4.19). Catalysed by phosphoribosyl-AMP cyclohydrolase / phosphoribosyl-ATP pyrophosphohydrolase: RE92_10825.
4. 5-(5-Phospho-D-ribosylaminoformimino)-1-(5-phosphoribosyl)-imidazole-4-carboxamide <=> N-(5'-Phospho-D-1'-ribulosylformimino)-5-amino-1-(5''-phospho-D-ribosyl)-4-imidazolecarboxamide (R04640, EC 5.3.1.16). Catalysed by phosphoribosylformimino-5-aminoimidazole carboxamide ribotide isomerase: RE92_10835.
5. N-(5'-Phospho-D-1'-ribulosylformimino)-5-amino-1-(5''-phospho-D-ribosyl)-4-imidazolecarboxamide <=> D-erythro-1-(Imidazol-4-yl)glycerol 3-phosphate. N-(5'-Phospho-D-1'-ribulosylformimino)-5-amino-1-(5''-phospho-D-ribosyl)-4-imidazolecarboxamide + L-Glutamine <=> D-erythro-1-(Imidazol-4-yl)glycerol 3-phosphate + 1-(5'-Phosphoribosyl)-5-amino-4-imidazolecarboxamide + L-Glutamate (R04558, EC 4.3.2.10). Catalysed by imidazole glycerol-phosphate synthase subunit HisF: RE92_10830; imidazole glycerol-phosphate synthase subunit HisH: hisH (RE92_10840).
6. D-erythro-1-(Imidazol-4-yl)glycerol 3-phosphate <=> 3-(Imidazol-4-yl)-2-oxopropyl phosphate. D-erythro-1-(Imidazol-4-yl)glycerol 3-phosphate <=> 3-(Imidazol-4-yl)-2-oxopropyl phosphate + H2O (R03457, EC 4.2.1.19). Catalysed by imidazoleglycerol-phosphate dehydratase: RE92_10845.
7. 3-(Imidazol-4-yl)-2-oxopropyl phosphate <=> L-Histidinol phosphate. L-Histidinol phosphate + 2-Oxoglutarate <=> 3-(Imidazol-4-yl)-2-oxopropyl phosphate + L-Glutamate (R03243, EC 2.6.1.9). Catalysed by histidinol-phosphate aminotransferase: RE92_22160.
8. L-Histidinol phosphate <=> L-Histidinol. L-Histidinol phosphate + H2O <=> L-Histidinol + Orthophosphate (R03013, EC 3.1.3.15). Catalysed by histidinol-phosphatase (PHP family): RE92_10820, RE92_16920.
9. L-Histidinol <=> L-Histidinal. L-Histidinol + NAD+ <=> L-Histidinal + NADH + H+ (R03012, EC 1.1.1.23). Catalysed by histidinol dehydrogenase: RE92_10850.
10. L-Histidinal <=> L-Histidine. L-Histidinal + H2O + NAD+ <=> L-Histidine + NADH + H+ (R01163, EC 1.1.1.23). Catalysed by histidinol dehydrogenase: RE92_10850.

Reaction sequence 3
1. L-Glutamate <=> L-Glutamyl-tRNA(Glu). tRNA(Glu) + L-Glutamate + ATP <=> L-Glutamyl-tRNA(Glu) + Diphosphate + AMP (R05578, EC 6.1.1.17). Catalysed by glutamyl-tRNA synthetase: RE92_01840.
2. L-Glutamyl-tRNA(Glu) <=> (S)-4-Amino-5-oxopentanoate. L-Glutamyl-tRNA(Glu) + NADPH + H+ <=> (S)-4-Amino-5-oxopentanoate + tRNA(Glu) + NADP+ (R04109, EC 1.2.1.70). Catalysed by glutamyl-tRNA reductase: RE92_17760.
3. (S)-4-Amino-5-oxopentanoate <=> 5-Aminolevulinate. 5-Aminolevulinate <=> (S)-4-Amino-5-oxopentanoate (R02272, EC 5.4.3.8). Catalysed by glutamate-1-semialdehyde 2,1-aminomutase: RE92_07910, RE92_17790.
4. 5-Aminolevulinate <=> Porphobilinogen. 2 5-Aminolevulinate <=> Porphobilinogen + 2 H2O (R00036, EC 4.2.1.24). Catalysed by porphobilinogen synthase: RE92_17785.
5. Porphobilinogen <=> Hydroxymethylbilane. 4 Porphobilinogen + H2O <=> Hydroxymethylbilane + 4 Ammonia (R00084, EC 2.5.1.61). Catalysed by hydroxymethylbilane synthase: RE92_17775.
6. Hydroxymethylbilane <=> Uroporphyrinogen III. Hydroxymethylbilane <=> Uroporphyrinogen III + H2O (R03165, EC 4.2.1.75). Catalysed by uroporphyrinogen-III synthase: RE92_13550; uroporphyrinogen III methyltransferase / synthase: RE92_17780.
7. Uroporphyrinogen III <=> Coproporphyrinogen III. Uroporphyrinogen III <=> Coproporphyrinogen III + 4 CO2 (R03197, EC 4.1.1.37). Catalysed by uroporphyrinogen decarboxylase: RE92_03435.
8. Coproporphyrinogen III <=> Protoporphyrinogen IX. Coproporphyrinogen III + 2 S-Adenosyl-L-methionine <=> Protoporphyrinogen IX + 2 CO2 + 2 L-Methionine + 2 5'-Deoxyadenosine (R06895, EC 1.3.98.3). Catalysed by oxygen-independent coproporphyrinogen III oxidase: RE92_22645.
9. Protoporphyrinogen IX <=> Protoporphyrin. Protoporphyrinogen IX + 3 Oxygen <=> Protoporphyrin + 3 Hydrogen peroxide (R03222, EC 1.3.3.4). Catalysed by protoporphyrinogen/coproporphyrinogen III oxidase: RE92_03425, RE92_19170.
10. Protoporphyrin <=> Heme. Protoporphyrin + Fe2+ <=> Heme + 2 H+ (R00310, EC 4.98.1.1). Catalysed by protoporphyrin/coproporphyrin ferrochelatase: RE92_03430.

Reaction sequence 4
1. D-Glyceraldehyde 3-phosphate + Pyruvate <=> 1-Deoxy-D-xylulose 5-phosphate. Pyruvate + D-Glyceraldehyde 3-phosphate <=> 1-Deoxy-D-xylulose 5-phosphate + CO2 (R05636, EC 2.2.1.7). Catalysed by 1-deoxy-D-xylulose-5-phosphate synthase: RE92_21665.
2. 1-Deoxy-D-xylulose 5-phosphate <=> 2-C-Methyl-D-erythritol 4-phosphate. 2-C-Methyl-D-erythritol 4-phosphate + NADP+ <=> 1-Deoxy-D-xylulose 5-phosphate + NADPH + H+ (R05688, EC 1.1.1.267). Catalysed by 1-deoxy-D-xylulose-5-phosphate reductoisomerase: RE92_02225.
3. 2-C-Methyl-D-erythritol 4-phosphate <=> 4-(Cytidine 5'-diphospho)-2-C-methyl-D-erythritol. 2-C-Methyl-D-erythritol 4-phosphate + CTP <=> 4-(Cytidine 5'-diphospho)-2-C-methyl-D-erythritol + Diphosphate (R05633, EC 2.7.7.60). Catalysed by 2-C-methyl-D-erythritol 4-phosphate cytidylyltransferase: RE92_14700.
4. 4-(Cytidine 5'-diphospho)-2-C-methyl-D-erythritol <=> 2-Phospho-4-(cytidine 5'-diphospho)-2-C-methyl-D-erythritol. 4-(Cytidine 5'-diphospho)-2-C-methyl-D-erythritol + ATP <=> 2-Phospho-4-(cytidine 5'-diphospho)-2-C-methyl-D-erythritol + ADP (R05634, EC 2.7.1.148). Catalysed by 4-diphosphocytidyl-2-C-methyl-D-erythritol kinase: ipk (RE92_11525).
5. 2-Phospho-4-(cytidine 5'-diphospho)-2-C-methyl-D-erythritol <=> 2-C-Methyl-D-erythritol 2,4-cyclodiphosphate. 2-Phospho-4-(cytidine 5'-diphospho)-2-C-methyl-D-erythritol <=> 2-C-Methyl-D-erythritol 2,4-cyclodiphosphate + CMP (R05637, EC 4.6.1.12). Catalysed by 2-C-methyl-D-erythritol 2,4-cyclodiphosphate synthase: RE92_14705.
6. 2-C-Methyl-D-erythritol 2,4-cyclodiphosphate <=> 1-Hydroxy-2-methyl-2-butenyl 4-diphosphate. 2-C-Methyl-D-erythritol 2,4-cyclodiphosphate + 2 Reduced ferredoxin <=> 1-Hydroxy-2-methyl-2-butenyl 4-diphosphate + H2O + 2 Oxidized ferredoxin (R08689, EC 1.17.7.1). Catalysed by (E)-4-hydroxy-3-methylbut-2-enyl-diphosphate synthase: RE92_17730. Alternatively: 1-Hydroxy-2-methyl-2-butenyl 4-diphosphate + H2O + Oxidized flavodoxin <=> 2-C-Methyl-D-erythritol 2,4-cyclodiphosphate + Reduced flavodoxin (R10859, EC 1.17.7.3). Catalysed by (E)-4-hydroxy-3-methylbut-2-enyl-diphosphate synthase: RE92_17730.
7. 1-Hydroxy-2-methyl-2-butenyl 4-diphosphate <=> Isopentenyl diphosphate. 1-Hydroxy-2-methyl-2-butenyl 4-diphosphate + 2 Reduced ferredoxin + 2 H+ <=> Isopentenyl diphosphate + 2 Oxidized ferredoxin + H2O (R05884, EC 1.17.7.4). Catalysed by 4-hydroxy-3-methylbut-2-en-1-yl diphosphate reductase: RE92_04575.
8. Isopentenyl diphosphate <=> Dimethylallyl diphosphate (R01123, EC 5.3.3.2). Catalysed by isopentenyl-diphosphate Delta-isomerase: RE92_13890.

Reaction sequence 5
1. Phosphoenolpyruvate + D-Erythrose 4-phosphate <=> 2-Dehydro-3-deoxy-D-arabino-heptonate 7-phosphate. Phosphoenolpyruvate + D-Erythrose 4-phosphate + H2O <=> 2-Dehydro-3-deoxy-D-arabino-heptonate 7-phosphate + Orthophosphate (R01826, EC 2.5.1.54). Catalysed by 3-deoxy-7-phosphoheptulonate synthase: RE92_04570; 3-deoxy-7-phosphoheptulonate synthase / chorismate mutase: RE92_06520.
2. 2-Dehydro-3-deoxy-D-arabino-heptonate 7-phosphate <=> 3-Dehydroquinate. 2-Dehydro-3-deoxy-D-arabino-heptonate 7-phosphate <=> 3-Dehydroquinate + Orthophosphate (R03083, EC 4.2.3.4). Catalysed by 3-dehydroquinate synthase: RE92_22120.
3. 3-Dehydroquinate <=> 3-Dehydroshikimate. 3-Dehydroquinate <=> 3-Dehydroshikimate + H2O (R03084, EC 4.2.1.10). Catalysed by 3-dehydroquinate dehydratase I: RE92_07310.
4. 3-Dehydroshikimate <=> Shikimate. Shikimate + NADP+ <=> 3-Dehydroshikimate + NADPH + H+ (R02413, EC 1.1.1.25). Catalysed by shikimate dehydrogenase: RE92_19955.
5. Shikimate <=> Shikimate 3-phosphate. ATP + Shikimate <=> ADP + Shikimate 3-phosphate (R02412, EC 2.7.1.71). Catalysed by shikimate kinase: RE92_07305.
6. Shikimate 3-phosphate <=> 5-O-(1-Carboxyvinyl)-3-phosphoshikimate. Phosphoenolpyruvate + Shikimate 3-phosphate <=> Orthophosphate + 5-O-(1-Carboxyvinyl)-3-phosphoshikimate (R03460, EC 2.5.1.19). Catalysed by 3-phosphoshikimate 1-carboxyvinyltransferase: RE92_21060.
7. 5-O-(1-Carboxyvinyl)-3-phosphoshikimate <=> Chorismate. 5-O-(1-Carboxyvinyl)-3-phosphoshikimate <=> Chorismate + Orthophosphate (R01714, EC 4.2.3.5). Catalysed by chorismate synthase: RE92_22115.

Reaction sequence 6
1. L-Aspartate <=> 4-Phospho-L-aspartate. ATP + L-Aspartate <=> ADP + 4-Phospho-L-aspartate (R00480, EC 2.7.2.4). Catalysed by aspartate kinase: RE92_02120, RE92_21570.
2. 4-Phospho-L-aspartate <=> L-Aspartate 4-semialdehyde. L-Aspartate 4-semialdehyde + Orthophosphate + NADP+ <=> 4-Phospho-L-aspartate + NADPH + H+ (R02291, EC 1.2.1.11). Catalysed by aspartate-semialdehyde dehydrogenase: RE92_02125.
3. L-Aspartate 4-semialdehyde <=> L-Homoserine. L-Homoserine + NAD+ <=> L-Aspartate 4-semialdehyde + NADH + H+ (R01773, EC 1.1.1.3). Catalysed by homoserine dehydrogenase: RE92_17910. Alternatively: L-Homoserine + NADP+ <=> L-Aspartate 4-semialdehyde + NADPH + H+ (R01775, EC 1.1.1.3). Catalysed by homoserine dehydrogenase: RE92_17910.
4. L-Homoserine <=> O-Phospho-L-homoserine. ATP + L-Homoserine <=> ADP + O-Phospho-L-homoserine (R01771, EC 2.7.1.39). Catalysed by homoserine kinase: RE92_17915; homoserine kinase type II: RE92_19360.
5. O-Phospho-L-homoserine <=> L-Threonine. O-Phospho-L-homoserine + H2O <=> L-Threonine + Orthophosphate (R01466, EC 4.2.3.1). Catalysed by threonine synthase: RE92_18990.

Reaction sequence 7
1. L-Valine <=> 3-Methyl-2-oxobutanoic acid. Reaction R01214 (RE92_17925), as in step 5 of reaction sequence 1.
2. 3-Methyl-2-oxobutanoic acid <=> 2-Dehydropantoate. 5,10-Methylenetetrahydrofolate + 3-Methyl-2-oxobutanoic acid + H2O <=> Tetrahydrofolate + 2-Dehydropantoate (R01226, EC 2.1.2.11). Catalysed by 3-methyl-2-oxobutanoate hydroxymethyltransferase: RE92_22270.
3. 2-Dehydropantoate <=> (R)-Pantoate. (R)-Pantoate + NADP+ <=> 2-Dehydropantoate + NADPH + H+ (R02472, EC 1.1.1.169). Catalysed by 2-dehydropantoate 2-reductase: RE92_08430, RE92_20400, RE92_24160.
4. New starting compound: L-Aspartate <=> beta-Alanine. L-Aspartate <=> beta-Alanine + CO2 (R00489, EC 4.1.1.11). Catalysed by aspartate 1-decarboxylase: RE92_22280.
5. (R)-Pantoate + beta-Alanine <=> Pantothenate. ATP + (R)-Pantoate + beta-Alanine <=> AMP + Diphosphate + Pantothenate (R02473, EC 6.3.2.1). Catalysed by pantoate--beta-alanine ligase: RE92_22275.

Reaction sequence 8
1. 3-Methyl-2-oxobutanoic acid + Acetyl-CoA <=> alpha-Isopropylmalate. alpha-Isopropylmalate + CoA <=> Acetyl-CoA + 3-Methyl-2-oxobutanoic acid + H2O (R01213, EC 2.3.3.13). Catalysed by 2-isopropylmalate synthase: RE92_03255, RE92_04800, RE92_23665.
2. alpha-Isopropylmalate <=> (2R,3S)-3-Isopropylmalate. alpha-Isopropylmalate <=> 2-Isopropylmaleate + H2O (R03968, EC 4.2.1.33). Catalysed by 3-isopropylmalate/(R)-2-methylmalate dehydratase large subunit: RE92_22480; 3-isopropylmalate/(R)-2-methylmalate dehydratase small subunit: RE92_22485. Then: (2R,3S)-3-Isopropylmalate <=> 2-Isopropylmaleate + H2O (R04001, EC 4.2.1.33). Catalysed by 3-isopropylmalate/(R)-2-methylmalate dehydratase large subunit: RE92_22480; 3-isopropylmalate/(R)-2-methylmalate dehydratase small subunit: RE92_22485.
3. (2R,3S)-3-Isopropylmalate => 4-Methyl-2-oxopentanoate. (2R,3S)-3-Isopropylmalate + NAD+ <=> (2S)-2-Isopropyl-3-oxosuccinate + NADH + H+ (R04426, EC 1.1.1.85). Catalysed by 3-isopropylmalate dehydrogenase: RE92_04795. Then: 4-Methyl-2-oxopentanoate + CO2 <=> (2S)-2-Isopropyl-3-oxosuccinate (R01652). Non-enzymatic.

Reaction sequence 9
1. Siroheme <=> 12,18-Didecarboxysiroheme. Siroheme <=> 12,18-Didecarboxysiroheme + 2 CO2 (R12000, EC 4.1.1.111). Catalysed by siroheme decarboxylase: RE92_24465.
2. 12,18-Didecarboxysiroheme <=> Fe-coproporphyrin III (R12001). Catalysed by Fe-coproporphyrin III synthase: RE92_24475.
3. Fe-coproporphyrin III <=> Heme. Fe-coproporphyrin III + 2 S-Adenosyl-L-methionine <=> Heme + 2 CO2 + 2 5'-Deoxyadenosine + 2 L-Methionine (R12002, EC 1.3.98.6). Catalysed by AdoMet-dependent heme synthase: RE92_19165, RE92_24470. Alternatively: Fe-coproporphyrin III + 2 Hydrogen peroxide <=> Heme + 2 CO2 + 4 H2O (R11522, EC 1.3.98.5). Catalysed by hydrogen peroxide-dependent heme synthase: RE92_16820.

Reaction sequence 10
1. D-Glucose 1-phosphate <=> dTDP-glucose. dTTP + D-Glucose 1-phosphate <=> Diphosphate + dTDP-glucose (R02328, EC 2.7.7.24). Catalysed by glucose-1-phosphate thymidylyltransferase: RE92_14565, RE92_17020.
2. dTDP-glucose <=> dTDP-4-oxo-6-deoxy-D-glucose. dTDP-glucose <=> dTDP-4-oxo-6-deoxy-D-glucose + H2O (R06513, EC 4.2.1.46). Catalysed by dTDP-glucose 4,6-dehydratase: RE92_14585.
3. dTDP-4-oxo-6-deoxy-D-glucose <=> dTDP-4-dehydro-beta-L-rhamnose (R06514, EC 5.1.3.13). Catalysed by dTDP-4-dehydrorhamnose 3,5-epimerase: RE92_14580.
4. dTDP-4-dehydro-beta-L-rhamnose <=> dTDP-L-rhamnose. dTDP-L-rhamnose + NADP+ <=> dTDP-4-dehydro-beta-L-rhamnose + NADPH + H+ (R02777, EC 1.1.1.133). Catalysed by dTDP-4-dehydrorhamnose reductase: RE92_14590, RE92_17070.

Reaction sequence 11
1. Dimethylallyl diphosphate + Isopentenyl diphosphate <=> Geranyl diphosphate. Dimethylallyl diphosphate + Isopentenyl diphosphate <=> Diphosphate + Geranyl diphosphate (R01658, EC 2.5.1.1). Catalysed by geranylgeranyl diphosphate synthase, type II: RE92_21660.
2. Geranyl diphosphate + Isopentenyl diphosphate <=> trans,trans-Farnesyl diphosphate. Geranyl diphosphate + Isopentenyl diphosphate <=> Diphosphate + trans,trans-Farnesyl diphosphate (R02003, EC 2.5.1.10). Catalysed by geranylgeranyl diphosphate synthase, type II: RE92_21660.
3. trans,trans-Farnesyl diphosphate + Isopentenyl diphosphate <=> Geranylgeranyl diphosphate. trans,trans-Farnesyl diphosphate + Isopentenyl diphosphate <=> Diphosphate + Geranylgeranyl diphosphate (R02061, EC 2.5.1.29). Catalysed by geranylgeranyl diphosphate synthase, type II: RE92_21660.

Reaction sequence 12
1. L-Serine <=> O-Acetyl-L-serine. L-Serine + Acetyl-CoA <=> O-Acetyl-L-serine + CoA (R00586, EC 2.3.1.30). Catalysed by serine O-acetyltransferase: RE92_14715.
2. O-Acetyl-L-serine + Hydrogen sulfide <=> L-Cysteine. O-Acetyl-L-serine + Hydrogen sulfide <=> L-Cysteine + Acetate (R00897, EC 2.5.1.47). Catalysed by cysteine synthase: RE92_07275, RE92_11375.

Reaction sequence 13 (genes listed for only part of it)
1. GTP <=> 2,5-Diamino-6-(5-phospho-D-ribosylamino)pyrimidin-4(3H)-one. GTP + 4 H2O <=> Formate + 2,5-Diamino-6-(5-phospho-D-ribosylamino)pyrimidin-4(3H)-one + 2 Orthophosphate (R00425, EC 3.5.4.25). Catalysed by GTP cyclohydrolase II: RE92_15345.
2. 2,5-Diamino-6-(5-phospho-D-ribosylamino)pyrimidin-4(3H)-one <=> 5-Amino-6-(5'-phosphoribosylamino)uracil. 2,5-Diamino-6-(5-phospho-D-ribosylamino)pyrimidin-4(3H)-one + H2O <=> 5-Amino-6-(5'-phosphoribosylamino)uracil + Ammonia (R03459, EC 3.5.4.26). Catalysed by diaminohydroxyphosphoribosylaminopyrimidine deaminase / 5-amino-6-(5-phosphoribosylamino)uracil reductase: RE92_15350.
3. 5-Amino-6-(5'-phosphoribosylamino)uracil <=> 5-Amino-6-(5'-phospho-D-ribitylamino)uracil. 5-Amino-6-(5'-phospho-D-ribitylamino)uracil + NADP+ <=> 5-Amino-6-(5'-phosphoribosylamino)uracil + NADPH + H+ (R03458, EC 1.1.1.193). Catalysed by diaminohydroxyphosphoribosylaminopyrimidine deaminase / 5-amino-6-(5-phosphoribosylamino)uracil reductase: RE92_15350.
4. 5-Amino-6-(5'-phospho-D-ribitylamino)uracil <=> 5-Amino-6-(1-D-ribitylamino)uracil. 5-Amino-6-(5'-phospho-D-ribitylamino)uracil + H2O <=> 5-Amino-6-(1-D-ribitylamino)uracil + Orthophosphate (R07280, EC 3.1.3.104). Catalysed by 5-amino-6-(5-phospho-D-ribitylamino)uracil phosphatase: RE92_16650.
5. New starting compound: D-Ribulose 5-phosphate <=> L-3,4-Dihydroxybutan-2-one 4-phosphate. Reaction R07281. No gene is listed for this step.
6. 5-Amino-6-(1-D-ribitylamino)uracil + L-3,4-Dihydroxybutan-2-one 4-phosphate <=> 6,7-Dimethyl-8-(D-ribityl)lumazine. 5-Amino-6-(1-D-ribitylamino)uracil + L-3,4-Dihydroxybutan-2-one 4-phosphate <=> 6,7-Dimethyl-8-(D-ribityl)lumazine + 2 H2O + Orthophosphate (R04457, EC 2.5.1.78). Catalysed by 6,7-dimethyl-8-ribityllumazine synthase: ribH (RE92_21885).
7. 6,7-Dimethyl-8-(D-ribityl)lumazine <=> Riboflavin. 2 6,7-Dimethyl-8-(D-ribityl)lumazine <=> Riboflavin + 5-Amino-6-(1-D-ribitylamino)uracil (R00066, EC 2.5.1.9). Catalysed by riboflavin synthase: RE92_21875.
8. Riboflavin <=> FMN. ATP + Riboflavin <=> ADP + FMN (R00549, EC 2.7.1.26). Catalysed by riboflavin kinase / FMN adenylyltransferase: RE92_02165.
9. FMN <=> FAD. ATP + FMN <=> Diphosphate + FAD (R00161, EC 2.7.7.2). Catalysed by riboflavin kinase / FMN adenylyltransferase: RE92_02165.

Reaction sequence 14 (genes listed for only part of it)
1. L-Aspartate <=> 4-Phospho-L-aspartate. Reaction R00480 (RE92_02120, RE92_21570), as in step 1 of reaction sequence 6.
2. 4-Phospho-L-aspartate <=> L-Aspartate 4-semialdehyde. Reaction R02291 (RE92_02125), as in step 2 of reaction sequence 6.
3. L-Aspartate 4-semialdehyde <=> (2S,4S)-4-Hydroxy-2,3,4,5-tetrahydrodipicolinate. L-Aspartate 4-semialdehyde + Pyruvate <=> (2S,4S)-4-Hydroxy-2,3,4,5-tetrahydrodipicolinate + H2O (R10147, EC 4.3.3.7). Catalysed by 4-hydroxy-tetrahydrodipicolinate synthase: RE92_00160, RE92_02115, RE92_24190.
4. (2S,4S)-4-Hydroxy-2,3,4,5-tetrahydrodipicolinate <=> 2,3,4,5-Tetrahydrodipicolinate. 2,3,4,5-Tetrahydrodipicolinate + NAD+ + H2O <=> (2S,4S)-4-Hydroxy-2,3,4,5-tetrahydrodipicolinate + NADH + H+ (R04198, EC 1.17.1.8). Catalysed by 4-hydroxy-tetrahydrodipicolinate reductase: RE92_22240. Alternatively: 2,3,4,5-Tetrahydrodipicolinate + NADP+ + H2O <=> (2S,4S)-4-Hydroxy-2,3,4,5-tetrahydrodipicolinate + NADPH + H+ (R04199, EC 1.17.1.8). Catalysed by 4-hydroxy-tetrahydrodipicolinate reductase: RE92_22240.
5. 2,3,4,5-Tetrahydrodipicolinate <=> LL-2,6-Diaminoheptanedioate. Reaction R07613. No gene is listed for this step.
6. LL-2,6-Diaminoheptanedioate <=> meso-2,6-Diaminoheptanedioate (R02735, EC 5.1.1.7). Catalysed by diaminopimelate epimerase: RE92_21230.
7. meso-2,6-Diaminoheptanedioate <=> L-Lysine. meso-2,6-Diaminoheptanedioate <=> L-Lysine + CO2 (R00451, EC 4.1.1.20). Catalysed by diaminopimelate decarboxylase: RE92_17280, RE92_21850.

Reaction sequence 15 (genes listed for only part of it)
1. L-Glutamyl-tRNA(Glu) <=> (S)-4-Amino-5-oxopentanoate. Reaction R04109 (RE92_17760), as in step 2 of reaction sequence 3.
2. (S)-4-Amino-5-oxopentanoate <=> 5-Aminolevulinate. Reaction R02272 (RE92_07910, RE92_17790), as in step 3 of reaction sequence 3.
3. 5-Aminolevulinate <=> Porphobilinogen. Reaction R00036 (RE92_17785), as in step 4 of reaction sequence 3.
4. Porphobilinogen <=> Hydroxymethylbilane. Reaction R00084 (RE92_17775), as in step 5 of reaction sequence 3.
5. Hydroxymethylbilane <=> Uroporphyrinogen III. Reaction R03165 (RE92_13550, RE92_17780), as in step 6 of reaction sequence 3.
6. Uroporphyrinogen III <=> Precorrin 2. 2 S-Adenosyl-L-methionine + Uroporphyrinogen III <=> 2 S-Adenosyl-L-homocysteine + Precorrin 2 (R03194, EC 2.1.1.107). Catalysed by uroporphyrinogen III methyltransferase / synthase: RE92_17780.
7. Precorrin 2 <=> Sirohydrochlorin. Precorrin 2 + NAD+ <=> Sirohydrochlorin + NADH + H+ (R03947, EC 1.3.1.76). Catalysed by precorrin-2 dehydrogenase: RE92_17770.
8. Sirohydrochlorin <=> Siroheme. Reaction R02864. No gene is listed for this step.

Reaction sequence 16
1. Chorismate <=> Anthranilate. Chorismate + Ammonia <=> Anthranilate + Pyruvate + H2O (R00985, EC 4.1.3.27). Catalysed by anthranilate synthase component I: RE92_22130. Alternatively: Chorismate + L-Glutamine <=> Anthranilate + Pyruvate + L-Glutamate (R00986, EC 4.1.3.27). Catalysed by anthranilate synthase component I: RE92_22130.
2. Anthranilate <=> N-(5-Phospho-D-ribosyl)anthranilate. N-(5-Phospho-D-ribosyl)anthranilate + Diphosphate <=> Anthranilate + 5-Phospho-alpha-D-ribose 1-diphosphate (R01073, EC 2.4.2.18). Catalysed by anthranilate phosphoribosyltransferase: RE92_20975, RE92_22135.
3. N-(5-Phospho-D-ribosyl)anthranilate <=> 1-(2-Carboxyphenylamino)-1-deoxy-D-ribulose 5-phosphate (R03509, EC 5.3.1.24). Catalysed by phosphoribosylanthranilate isomerase: RE92_22145.
4. 1-(2-Carboxyphenylamino)-1-deoxy-D-ribulose 5-phosphate <=> Indoleglycerol phosphate. 1-(2-Carboxyphenylamino)-1-deoxy-D-ribulose 5-phosphate <=> Indoleglycerol phosphate + CO2 + H2O (R03508, EC 4.1.1.48). Catalysed by indole-3-glycerol phosphate synthase: RE92_22140.
5. Indoleglycerol phosphate <=> L-Tryptophan. L-Serine + Indoleglycerol phosphate <=> L-Tryptophan + D-Glyceraldehyde 3-phosphate + H2O (R02722, EC 4.2.1.20). Catalysed by tryptophan synthase alpha chain: RE92_22155; tryptophan synthase beta chain: RE92_22150.

Reaction sequence 17 (genes listed for only part of it)
1. Ammonia <=> L-Glutamine. ATP + L-Glutamate + Ammonia <=> ADP + Orthophosphate + L-Glutamine (R00253, EC 6.3.1.2). Catalysed by glutamine synthetase: RE92_04565, RE92_22780.
2. L-Glutamine <=> Carbamoyl phosphate. 2 ATP + L-Glutamine + HCO3- + H2O <=> 2 ADP + Orthophosphate + L-Glutamate + Carbamoyl phosphate (R00575, EC 6.3.5.5). Catalysed by carbamoyl-phosphate synthase large subunit: RE92_20615; carbamoyl-phosphate synthase small subunit: RE92_20610.
3. Carbamoyl phosphate <=> L-Citrulline. Carbamoyl phosphate + L-Ornithine <=> Orthophosphate + L-Citrulline (R01398, EC 2.1.3.3). Catalysed by ornithine carbamoyltransferase: RE92_14345.
4. L-Citrulline <=> N-(L-Arginino)succinate. ATP + L-Citrulline + L-Aspartate <=> AMP + Diphosphate + N-(L-Arginino)succinate (R01954, EC 6.3.4.5). Catalysed by argininosuccinate synthase: RE92_14350.
5. N-(L-Arginino)succinate <=> L-Arginine. N-(L-Arginino)succinate <=> Fumarate + L-Arginine (R01086, EC 4.3.2.1). Catalysed by argininosuccinate lyase: RE92_14355.
6. L-Arginine <=> CO2 + Ammonia. Reaction R13308. No gene is listed for this step.

Reaction sequence 18 (genes listed for only part of it)
1. Acetyl-CoA + Oxaloacetate <=> Citrate. Citrate + CoA <=> Acetyl-CoA + H2O + Oxaloacetate (R00351, EC 2.3.3.1, 2.3.3.5). Catalysed by citrate synthase: RE92_03880.
2. Citrate <=> cis-Aconitate. Citrate <=> cis-Aconitate + H2O (R01325, EC 4.2.1.3). Catalysed by aconitate hydratase: RE92_07990.
3. cis-Aconitate <=> Isocitrate. Isocitrate <=> cis-Aconitate + H2O (R01900, EC 4.2.1.3). Catalysed by aconitate hydratase: RE92_07990.
4. Isocitrate <=> Glyoxylate. Reaction R00479. No gene is listed for this step.
5. Acetyl-CoA + Glyoxylate => (S)-Malate. Reaction R00472 or R00473 then R10612. No gene is listed for this step.
6. (S)-Malate <=> Oxaloacetate. (S)-Malate + NAD+ <=> Oxaloacetate + NADH + H+ (R00342, EC 1.1.1.37). Catalysed by malate dehydrogenase: RE92_03870.

Reaction sequence 19
1. Chorismate <=> Prephenate (R01715, EC 5.4.99.5). Catalysed by chorismate mutase: RE92_22125; chorismate mutase: RE92_17905; 3-deoxy-7-phosphoheptulonate synthase / chorismate mutase: RE92_06520.
2. Prephenate <=> Phenylpyruvate. Prephenate <=> Phenylpyruvate + H2O + CO2 (R01373, EC 4.2.1.51). Catalysed by prephenate dehydratase: RE92_17920.
3. Phenylpyruvate <=> L-Phenylalanine. L-Phenylalanine + 2-Oxoglutarate <=> Phenylpyruvate + L-Glutamate (R00694, EC 2.6.1.9). Catalysed by histidinol-phosphate aminotransferase: RE92_22160.

Reaction sequence 20 (genes listed for only part of it)
1. D-Glucose 1-phosphate <=> ADP-glucose. ATP + D-Glucose 1-phosphate <=> Diphosphate + ADP-glucose (R00948, EC 2.7.7.27). Catalysed by glucose-1-phosphate adenylyltransferase: RE92_01600, glgC (RE92_01605), glgC (RE92_23335).
2. ADP-glucose <=> Amylose. ADP-glucose + Amylose <=> ADP + Amylose (R02421, EC 2.4.1.21). Catalysed by starch synthase: RE92_23345.
3. Amylose <=> Starch (R02110, EC 2.4.1.18). Catalysed by 1,4-alpha-glucan branching enzyme: RE92_23340.
4. Starch <=> Maltodextrin. Reaction R11261. No gene is listed for this step.
5. Maltodextrin <=> 1-alpha-D-[(1->4)-alpha-D-Glucosyl](n-1)-alpha-D-glucopyranoside. Reaction R01824. No gene is listed for this step.
6. 1-alpha-D-[(1->4)-alpha-D-Glucosyl](n-1)-alpha-D-glucopyranoside <=> alpha,alpha-Trehalose. Reaction R11256. No gene is listed for this step.

Further reactions
  Acetyl-CoA <=> Acetoacetyl-CoA. 2 Acetyl-CoA <=> CoA + Acetoacetyl-CoA (R00238, EC 2.3.1.9). Catalysed by acetyl-CoA C-acetyltransferase: RE92_05825.
  trans-Anhydromevalonate 5-phosphate <=> Isopentenyl phosphate. trans-Anhydromevalonate 5-phosphate <=> Isopentenyl phosphate + CO2 (R12895, EC 4.1.1.126). Catalysed by flavin prenyltransferase: RE92_09800, RE92_22090.
  2-Phosphoglycolate <=> Glycolate. 2-Phosphoglycolate + H2O <=> Glycolate + Orthophosphate (R01334, EC 3.1.3.18). Catalysed by phosphoglycolate phosphatase: RE92_04015, RE92_18300.
  Hydrogen peroxide <=> Oxygen. 2 Hydrogen peroxide <=> Oxygen + 2 H2O (R00009, EC 1.11.1.6). Catalysed by catalase: RE92_23750.
  Glyoxylate + L-Glutamate <=> 2-Oxoglutarate + Glycine. Glycine + 2-Oxoglutarate <=> Glyoxylate + L-Glutamate (R00372, EC 2.6.1.-). Catalysed by 2-aminoadipate transaminase: RE92_04530, RE92_20310.
  Glycine <=> L-Serine. 5,10-Methylenetetrahydrofolate + Glycine + H2O <=> Tetrahydrofolate + L-Serine (R00945, EC 2.1.2.1). Catalysed by glycine hydroxymethyltransferase: RE92_13945.
  Glycine <=> Ammonia. Glycine + Tetrahydrofolate + NAD+ <=> 5,10-Methylenetetrahydrofolate + Ammonia + CO2 + NADH + H+ (R01221, EC 1.4.1.27). Catalysed by glycine cleavage system P protein (glycine dehydrogenase) subunit 1: RE92_18380; glycine cleavage system P protein (glycine dehydrogenase) subunit 2: RE92_18375; dihydrolipoyl dehydrogenase: RE92_08585, RE92_21740, RE92_23205; glycine cleavage system T protein (aminomethyltransferase): RE92_18385; glycine cleavage system H protein: RE92_18390.
  Demethylmenaquinol <=> Menaquinol. Demethylmenaquinol + S-Adenosyl-L-methionine <=> Menaquinol + S-Adenosyl-L-homocysteine (R09736, EC 2.1.1.163). Catalysed by demethylmenaquinone methyltransferase / 2-methoxy-6-polyprenyl-1,4-benzoquinol methylase: RE92_22080.
  4-Hydroxybenzoate + all-trans-Polyprenyl diphosphate <=> 4-Hydroxy-3-polyprenylbenzoate. all-trans-Polyprenyl diphosphate + 4-Hydroxybenzoate <=> 4-Hydroxy-3-polyprenylbenzoate + Diphosphate (R05000, EC 2.5.1.39). Catalysed by 4-hydroxybenzoate polyprenyltransferase: RE92_22085.
  4-Hydroxy-3-polyprenylbenzoate <=> 2-Polyprenylphenol. 2-Polyprenylphenol + CO2 <=> 4-Hydroxy-3-polyprenylbenzoate (R04985, EC 4.1.1.98). Catalysed by flavin prenyltransferase: RE92_09800, RE92_22090.
  2-Methoxy-6-all-trans-polyprenyl-1,4-benzoquinol <=> 5-Methoxy-2-methyl-3-(all-trans-polyprenyl)benzene-1,4-diol. S-Adenosyl-L-methionine + 2-Methoxy-6-all-trans-polyprenyl-1,4-benzoquinol <=> S-Adenosyl-L-homocysteine + 5-Methoxy-2-methyl-3-(all-trans-polyprenyl)benzene-1,4-diol (R09737, EC 2.1.1.201). Catalysed by demethylmenaquinone methyltransferase / 2-methoxy-6-polyprenyl-1,4-benzoquinol methylase: RE92_22080.
  D-Fructose 6-phosphate <=> D-Mannose 6-phosphate. D-Mannose 6-phosphate <=> D-Fructose 6-phosphate (R00772, EC 5.3.1.8). Catalysed by mannose-6-phosphate isomerase: RE92_04900.
  D-Mannose 1-phosphate <=> GDP-mannose. GTP + D-Mannose 1-phosphate <=> Diphosphate + GDP-mannose (R00885, EC 2.7.7.13). Catalysed by mannose-1-phosphate guanylyltransferase: RE92_00840, RE92_06020, RE92_17620.
  Anthraniloyl-CoA <=> 2-Methylquinolin-4-ol. Anthraniloyl-CoA + 2 Malonyl-CoA <=> 2-Methylquinolin-4-ol + 3 CO2 + 3 CoA (R12049, EC 2.3.1.-). Catalysed by acyl carrier protein: RE92_02605.
  Indoleglycerol phosphate <=> Indole. Indoleglycerol phosphate <=> Indole + D-Glyceraldehyde 3-phosphate (R02340, EC 4.2.1.20). Catalysed by tryptophan synthase alpha chain: RE92_22155; tryptophan synthase beta chain: RE92_22150.
  L-Methionine <=> S-Adenosyl-L-methionine. Orthophosphate + Diphosphate + S-Adenosyl-L-methionine <=> ATP + L-Methionine + H2O (R00177, EC 2.5.1.6). Catalysed by S-adenosylmethionine synthetase: RE92_14135.
  dTDP-3,4-dioxo-2,6-dideoxy-D-glucose <=> dTDP-4-oxo-2,6-dideoxy-D-glucose. dTDP-3,4-dioxo-2,6-dideoxy-D-glucose + NADPH + H+ <=> dTDP-4-oxo-2,6-dideoxy-D-glucose + NADP+ (R05526, EC 1.1.1.384). Catalysed by dTDP-3,4-didehydro-2,6-dideoxy-alpha-D-glucose 3-reductase: RE92_17275.
  Kanosamine 6-phosphate <=> Kanosamine. Kanosamine 6-phosphate + H2O <=> Kanosamine + Orthophosphate (R10547, EC 3.1.3.92). Catalysed by kanosamine-6-phosphate phosphatase: RE92_06855.
  L-Arogenate <=> L-Phenylalanine. L-Arogenate <=> L-Phenylalanine + H2O + CO2 (R00691, EC 4.2.1.51). Catalysed by prephenate dehydratase: RE92_17920.
  trans,trans-Farnesyl diphosphate <=> di-trans,poly-cis-Undecaprenyl diphosphate. trans,trans-Farnesyl diphosphate + 8 Isopentenyl diphosphate <=> di-trans,poly-cis-Undecaprenyl diphosphate + 8 Diphosphate (R06447, EC 2.5.1.31). Catalysed by undecaprenyl diphosphate synthase: RE92_02235.
  trans,trans-Farnesyl diphosphate <=> all-trans-Heptaprenyl diphosphate. trans,trans-Farnesyl diphosphate + 4 Isopentenyl diphosphate <=> all-trans-Heptaprenyl diphosphate + 4 Diphosphate (R09247, EC 2.5.1.30). Catalysed by heptaprenyl diphosphate synthase component 1: RE92_22075; heptaprenyl diphosphate synthase component 2: RE92_22100.
  Acyl-carrier protein + Malonyl-CoA <=> Malonyl-[acyl-carrier protein]. Malonyl-CoA + Acyl-carrier protein <=> CoA + Malonyl-[acyl-carrier protein] (R01626, EC 2.3.1.39). Catalysed by [acyl-carrier-protein] S-malonyltransferase: RE92_02615, RE92_07070, RE92_24280.
  Acetyl-CoA <=> Malonyl-CoA. ATP + Acetyl-CoA + HCO3- <=> ADP + Orthophosphate + Malonyl-CoA (R00742, EC 6.4.1.2). Catalysed by acetyl-CoA carboxylase, biotin carboxylase subunit: RE92_21620; acetyl-CoA carboxylase carboxyl transferase subunit alpha: RE92_03935; acetyl-CoA carboxylase carboxyl transferase subunit beta: RE92_03940; acetyl-CoA carboxylase biotin carboxyl carrier protein: RE92_21615.
  Acetaldehyde <=> Acetate. Acetaldehyde + NAD+ + H2O <=> Acetate + NADH + H+ (R00710, EC 1.2.1.3). Catalysed by aldehyde dehydrogenase (NAD+): RE92_11300.
  Acetate <=> Acetyl-CoA. ATP + Acetate + CoA <=> AMP + Diphosphate + Acetyl-CoA (R00235, EC 6.2.1.1). Catalysed by acetyl-CoA synthetase: RE92_00440, RE92_21110.
  cis-beta-D-Glucosyl-2-hydroxycinnamate <=> cis-2-Hydroxycinnamate. cis-beta-D-Glucosyl-2-hydroxycinnamate + H2O <=> cis-2-Hydroxycinnamate + D-Glucose (R04998, EC 3.2.1.21). Catalysed by beta-glucosidase: RE92_06340, RE92_07180, RE92_10145, RE92_13445; beta-glucosidase: RE92_15715, RE92_17695.
  Malonyl-CoA <=> Dodecanoyl-[acyl-carrier protein]. Malonyl-CoA + Acetyl-CoA <=> Dodecanoyl-[acyl-carrier protein] (R11671). Catalysed by 3-oxoacyl-[acyl-carrier protein] reductase: RE92_02075, RE92_02610, RE92_07435, RE92_12450, RE92_12475, fabG (RE92_16705), RE92_23470; enoyl-[acyl-carrier protein] reductase I: RE92_11310; [acyl-carrier-protein] S-malonyltransferase: RE92_02615, RE92_07070, RE92_24280.
  Glycerone phosphate <=> sn-Glycerol 1-phosphate. sn-Glycerol 1-phosphate + NAD+ <=> Glycerone phosphate + NADH + H+ (R05679, EC 1.1.1.261). Catalysed by glycerol-1-phosphate dehydrogenase [NAD(P)+]: RE92_03560.
  sn-Glycerol 1-phosphate <=> Heptaprenylglyceryl phosphate. sn-Glycerol 1-phosphate + all-trans-Heptaprenyl diphosphate <=> Heptaprenylglyceryl phosphate + Diphosphate (R12699, EC 2.5.1.-). Catalysed by heptaprenylglyceryl phosphate synthase: RE92_14615.
  Heptaprenylglycerol <=> Diacetylheptaprenylglycerol. Heptaprenylglycerol + 2 Acetyl-CoA <=> Diacetylheptaprenylglycerol + 2 CoA (R12701, EC 2.3.1.-). Catalysed by heptaprenylglycerol acetyltransferase: RE92_10870.
  Glycerone phosphate <=> sn-Glycerol 1-phosphate. sn-Glycerol 1-phosphate + NADP+ <=> Glycerone phosphate + NADPH + H+ (R05680, EC 1.1.1.261). Catalysed by glycerol-1-phosphate dehydrogenase [NAD(P)+]: RE92_03560.
  Pyruvate <=> Phosphoenolpyruvate. ATP + Pyruvate <=> ADP + Phosphoenolpyruvate (R00200, EC 2.7.1.40). Catalysed by pyruvate kinase: RE92_03930, RE92_10235.
  Pyruvate <=> Acetyl-CoA. Pyruvate + CoA + NAD+ <=> Acetyl-CoA + CO2 + NADH + H+ (R00209, EC 1.2.1.104). Catalysed by pyruvate dehydrogenase E1 component subunit alpha: RE92_23190; pyruvate dehydrogenase E1 component subunit beta: RE92_23195; dihydrolipoyl dehydrogenase: RE92_08585, RE92_21740, RE92_23205; pyruvate dehydrogenase E2 component (dihydrolipoyllysine-residue acetyltransferase): RE92_23200.
  Pyruvate <=> Acetyl-CoA. 2 Reduced ferredoxin + Acetyl-CoA + CO2 + 2 H+ <=> 2 Oxidized ferredoxin + Pyruvate + CoA (R01196, EC 1.2.7.1). Catalysed by pyruvate ferredoxin oxidoreductase alpha subunit: RE92_21865; pyruvate ferredoxin oxidoreductase gamma subunit: RE92_21860.
  4-Coumarate <=> 4-Hydroxystyrene. 4-Coumarate <=> 4-Hydroxystyrene + CO2 (R02952, EC 4.1.1.102). Catalysed by flavin prenyltransferase: RE92_09800, RE92_22090.

The pathway described above: Biosynthesis of secondary metabolites - Paenibacillus polymyxa Sb3-1
KEGG pathway ppoy01110
Class: Pathway map
